blankName (saracardoso/Metabolic_Models): Glutathione metabolism
Organism: Homo sapiens
17 reactions and 33 genes.

reaction | equation | compartment | EC | gene rule | PMID
MAR03933 | formylglutathione + H+ + NADH <-> hydroxymethylglutathione + NAD+ | cytosol | 1.1.1.284 | ADH5 | 18288723
MAR03937 | formylglutathione + H2O -> formate + GSH + H+ | cytosol | 3.1.2.12 | ESD | 18288723
MAR04116 | 2 GSH + H2O2 -> GSSG + 2 H2O | cytosol | 1.11.1.9, 1.11.1.15 | GPX7 or PRDX1 or PRDX6 or PRDX5 or GPX8 or PRDX3 or GPX4 or PRDX2 or GPX2 or GPX6 or GPX3 or GPX5 or GPX1 | 12427732, 2229017, 25178, 28781, 4209402, 6882790, 7437054 Closed in the default model.
MAR03868 | GSSG + H+ + NADH -> 2 GSH + NAD+ | cytosol | 1.8.1.7 | GSR | 10781871, 12821209, 237878, 31912, 4380255, 8981046, 9621574
MAR04175 | GSH + H2O -> cys-gly + glutamate | cytosol | 2.3.2.2, 3.4.11.4 | GGT5 or GGT1 or GGTLC2 or GGT7 or GGT2P or GGT6 or GGTLC3 | 1968061, 3511062 Closed in the default model.
MAR04328 | cys-gly + H2O -> cysteine + glycine | cytosol | 3.4.11.1, 3.4.11.2 | LAP3 or NPEPPS or ANPEP | 16189153, 9751082
MAR04324 | ATP + cysteine + glutamate -> ADP + gamma-glutamyl-cysteine + H+ + Pi | cytosol | 6.3.2.2 | GCLC and GCLM | 10218110, 10978506
MAR04326 | ATP + gamma-glutamyl-cysteine + glycine -> ADP + GSH + H+ + Pi | cytosol | 6.3.2.3 | GSS | 10978506, 11080313, 2888673
MAR08769 | alanine [cytosol] + GSH [cytosol] -> (5-L-glutamyl)-L-amino acid [extracellular] + cys-gly [extracellular] | several | 2.3.2.2 | GGT5 or GGT1 or GGTLC2 or GGT7 or GGT2P or GGTLC1 or GGT6 | - Closed in the default model.
MAR08770 | (5-L-glutamyl)-L-amino acid [extracellular] -> 5-oxoproline [cytosol] + alanine [cytosol] | several | 2.3.2.4 | GGCT or GGACT | -
MAR03889 | 5-oxoproline + ATP + 2 H2O -> ADP + glutamate + H+ + Pi | cytosol | 3.5.2.9 | OPLAH | 10078874, 9516961
MAR04329 | cys-gly + H2O -> cysteine + glycine | extracellular | 3.4.11.1, 3.4.11.2 | LAP3 or NPEPPS or ANPEP | 16189153, 9751082
MAR04708 | gamma-glutamyl-cysteine -> 5-oxoproline + cysteine | cytosol | 2.3.2.4 | GGCT or GGACT | 6137189
MAR04120 | 2 GSH + H2O2 -> GSSG + 2 H2O | extracellular | 1.11.1.9, 1.11.1.15 | GPX7 or PRDX1 or PRDX6 or PRDX5 or GPX8 or PRDX3 or GPX4 or PRDX2 or GPX2 or GPX6 or GPX3 or GPX5 or GPX1 | 12427732, 2229017, 25178, 28781, 4209402, 6882790, 7437054 Closed in the default model.
MAR04176 | GSH + H2O -> cys-gly + glutamate | extracellular | 2.3.2.2, 3.4.11.4 | GGT5 or GGT1 or GGTLC2 or GGT7 or GGT2P or GGT6 or GGTLC3 | 1968061, 3511062 Closed in the default model.
MAR03869 | GSSG + H+ + NADH -> 2 GSH + NAD+ | mitochondria | 1.8.1.7 | GSR | 10781871, 12821209, 237878, 31912, 4380255, 8981046, 9621574
MAR04121 | 2 GSH + H2O2 -> GSSG + 2 H2O | mitochondria | 1.11.1.9, 1.11.1.15 | GPX7 or PRDX1 or PRDX6 or PRDX5 or GPX8 or PRDX3 or GPX4 or PRDX2 or GPX2 or GPX6 or GPX3 or GPX5 or GPX1 | 12427732, 2229017, 25178, 28781, 4209402, 6882790, 7437054 Closed in the default model.

Genes: GSR, OPLAH, ADH5, ESD, GPX7, PRDX1, PRDX6, PRDX5, GPX8, PRDX3, GPX4, PRDX2, GPX2, GPX6, GPX3, GPX5, GPX1, GGT5, GGT1, GGTLC2, GGT7, GGT2P, GGT6, GGTLC3, GCLC, GCLM, GSS, LAP3, NPEPPS, ANPEP, GGCT, GGACT, GGTLC1